Selenocompound metabolism in Desulfovibrio africanus str. Walvis Bay
Subsystem of Path2Models BMID000000141461, a genome-scale metabolic model of Desulfovibrio africanus str. Walvis Bay. It holds 7 reactions and 9 genes.
The model assigns no subsystems; reactions are grouped by the KEGG pathway of their KEGG reaction, so a group may be only a fragment of its pathway. Arrows are two-way because the pipeline did not curate directions.

1. Hydrogen selenide:NADP+ oxidoreductase (MNXR15372_i), EC 1.8.1.2, 1.8.1.9
   2 H(+) + 3 H2O + 3 NADP(+) + hydrogen selenide <-> 5 H(+) + selenous acid + 3 NADPH  (intracellular)
   Genes: Desaf_2490 or Desaf_2502 or Desaf_3113

2. ATP:selenide, water phosphotransferase (MNXR4805_i), EC 2.7.9.3
   H2O + ATP + hydrogen selenide <-> H(+) + selenophosphate + AMP + phosphate  (intracellular)
   Genes: Desaf_2223

3. selenophosphate:L-seryl-tRNASec selenium transferase (MNXR55909_i), EC 2.9.1.1
   H(+) + phosphate + L-selenocysteinyl-tRNA(Sec) <-> selenophosphate + L-seryl-tRNA(Sec)  (intracellular)
   Genes: Desaf_0074

4. ATP:selenate adenylyltransferase (MNXR55908_i), EC 2.7.7.4
   2 H(+) + selenic acid + ATP <-> 2 H(+) + diphosphate(3-) + adenosine 5'-phosphoselenate  (intracellular)
   Genes: Desaf_0342 or Desaf_2972

5. Selenomethionine:tRNAMet ligase (AMP-forming) (MNXR59708_i), EC 6.1.1.10
   diphosphate(3-) + AMP + Sem-tRNA(Met) <-> L-selenomethionine + ATP + tRNA(Met)  (intracellular)
   Genes: Desaf_2764

6. 5-methyltetrahydropteroyltri-L-glutamate:L-selenohomocysteine Se-methyltransferase (MNXR61122_i), EC 2.1.1.13, 2.1.1.14
   5 H(+) + L-selenomethionine + tetrahydropteroyltri-L-glutamate(4-) <-> 5 H(+) + selenohomocysteine + 5-methyltetrahydropteroyltri-L-glutamate(4-)  (intracellular)
   Genes: Desaf_2098

7. methaneselenol:NADP+ oxidoreductase (MNXR61128_i), EC 1.8.1.9
   2 H2O + 2 NADP(+) + methylselenol <-> 2 H(+) + Methylselenic acid + 2 NADPH  (intracellular)
   Genes: Desaf_2490 or Desaf_2502 or Desaf_3113